Cardiolipin Biosynthesis CL(12:0/i-14:0/i-16:0/i-17:0) (SMP0193798)

Organism: Homo sapiens
Category: Metabolite Pathway / Metabolic

Summary
Cardiolipin (CL) is an important component of the inner mitochondrial membrane where it constitutes about 20% of the total lipid composition. It is essential for the optimal function of numerous enzymes that are involved in mitochondrial energy metabolism (Wikipedia). Cardiolipin biosynthesis occurs mainly in the mitochondria, but there also exists an alternative synthesis route for CDP-diacylglycerol that takes place in the endoplasmic reticulum. This second route may supplement this pathway. All membrane-localized enzymes are coloured dark green in the image. First, dihydroxyacetone phosphate (or glycerone phosphate) from glycolysis is used by the cytosolic enzyme glycerol-3-phosphate dehydrogenase [NAD(+)] to synthesize sn-glycerol 3-phosphate. Second, the mitochondrial outer membrane enzyme glycerol-3-phosphate acyltransferase esterifies an acyl-group to the sn-1 position of sn-glycerol 3-phosphate to form 1-acyl-sn-glycerol 3-phosphate (lysophosphatidic acid or LPA). Third, the enzyme 1-acyl-sn-glycerol-3-phosphate acyltransferase converts LPA into phosphatidic acid (PA or 1,2-diacyl-sn-glycerol 3-phosphate) by esterifying an acyl-group to the sn-2 position of the glycerol backbone. PA is then transferred to the inner mitochondrial membrane to continue cardiolipin synthesis. Fourth, magnesium-dependent phosphatidate cytidylyltransferase catalyzes the conversion of PA into CDP-diacylglycerol. Fifth, CDP-diacylglycerol--glycerol-3-phosphate 3-phosphatidyltransferase synthesizes phosphatidylglycerophosphate (PGP). Sixth, phosphatidylglycerophosphatase and protein-tyrosine phosphatase dephosphorylates PGP to form phosphatidylglycerol (PG). Last, cardiolipin synthase catalyzes the synthesis of cardiolipin by transferring a phosphatidyl group from a second CDP-diacylglycerol to PG. It requires a divalent metal cation cofactor.

References
PMID 16678169, PMID 21173190, PMID 22409430, PMID 18238778, PMID 16460752, PMID 24549054, PMID 7772607, PMID 14702039, PMID 17974005